Lachnobacterium_bovis_C6A12_[LacbovC6A12_FD]-draft (thh32/MiMiC2): fatty acid beta-oxidation (peroxisome, yeast)
Organism: Lachnobacterium bovis C6A12
23 reactions and 1 gene.

- CoA + 3alpha,7alpha-Dihydroxy-5beta-24-oxocholestanoyl-CoA → Propionyl-CoA + Chenodeoxyglycocholoyl-CoA in the cytosol. acetyl-CoA C-acyltransferase, putative / 3-ketoacyl-CoA thiolase, putative (EC 2.3.1.16), encoded by scaffold00008_22032_20848.
- Acetyl-CoA + Propionyl-CoA ⇌ CoA + 2-Methylacetoacetyl-CoA in the cytosol. acetyl-CoA:propanoyl-CoA 2-C-acetyltransferase (EC 2.3.1.16), encoded by scaffold00008_22032_20848.
- CoA + Benzoyl acetyl-CoA ⇌ H+ + Acetyl-CoA + Benzoyl-CoA in the cytosol. rxn03796 (EC 2.3.1.16), encoded by scaffold00008_22032_20848.
- Acetyl-CoA + Butyryl-CoA ⇌ CoA + 3-Oxohexanoyl-CoA in the cytosol. butanoyl-CoA:acetyl-CoA C-butanoyltransferase (EC 2.3.1.16), encoded by scaffold00008_22032_20848.
- Acetyl-CoA + Octanoyl-CoA ⇌ CoA + 3-Oxodecanoyl-CoA in the cytosol. Octanoyl-CoA:acetyl-CoA C-acyltransferase (EC 2.3.1.16), encoded by scaffold00008_22032_20848.
- Acetyl-CoA + Myristoyl-CoA ⇌ CoA + 3-Oxopalmitoyl-CoA in the cytosol. myristoyl-CoA:acetylCoA C-myristoyltransferase (EC 2.3.1.16), encoded by scaffold00008_22032_20848.
- Acetyl-CoA + Decanoyl-CoA ⇌ CoA + 3-Oxododecanoyl-CoA in the cytosol. Decanoyl-CoA:acetyl-CoA C-acyltransferase (EC 2.3.1.16), encoded by scaffold00008_22032_20848.
- Acetyl-CoA + Hexanoyl-CoA ⇌ CoA + 3-Oxooctanoyl-CoA in the cytosol. Hexanoyl-CoA:acetyl-CoA C-acyltransferase (EC 2.3.1.16), encoded by scaffold00008_22032_20848.
- Acetyl-CoA + Acyl-CoA ⇌ CoA + 3-Oxoacyl-CoA in the cytosol. Acyl-CoA:acetyl-CoA C-acyltransferase (EC 2.3.1.16), encoded by scaffold00008_22032_20848.
- Acetyl-CoA + Lauroyl-CoA ⇌ CoA + 3-Oxotetradecanoyl-CoA in the cytosol. Lauroyl-CoA:acetyl-CoA C-acyltransferase (EC 2.3.1.16), encoded by scaffold00008_22032_20848.
- Acetyl-CoA + OPC6-CoA ⇌ CoA + 3-Oxo-OPC8-CoA in the cytosol. rxn07681 (EC 2.3.1.16), encoded by scaffold00008_22032_20848.
- Acetyl-CoA + OPC4-CoA ⇌ CoA + 3-Oxo-OPC6-CoA in the cytosol. rxn07685 (EC 2.3.1.16), encoded by scaffold00008_22032_20848.
- Acetyl-CoA + (+)-7-Isojasmonic acid CoA ⇌ CoA + 3-Oxo-OPC4-CoA in the cytosol. rxn07689 (EC 2.3.1.16), encoded by scaffold00008_22032_20848.
- Acetyl-CoA + (4Z,7Z,10Z,13Z,16Z,19Z)-Docosahexaenoyl-CoA ⇌ CoA + (6Z,9Z,12Z,15Z,18Z,21Z)-3-Oxotetracosahexa-6,9,12,15,18,21-enoyl-CoA in the cytosol. rxn07727 (EC 2.3.1.16), encoded by scaffold00008_22032_20848.
- Acetyl-CoA + (4Z,7Z,10Z,13Z,16Z)-Docosapentaenoyl-CoA ⇌ CoA + (6Z,9Z,12Z,15Z,18Z)-3-Oxotetracosapenta-6,9,12,15,18-enoyl-CoA in the cytosol. rxn07743 (EC 2.3.1.16), encoded by scaffold00008_22032_20848.
- CoA + 7-Methyl-3-oxo-6-octenoyl-CoA ⇌ Acetyl-CoA + 5-Methylhex-4-enoyl-CoA in the cytosol. 7-methyl-3-oxo-6-octenoyl-CoA:acetyl-CoA C-acyltransferase (EC 2.3.1.16), encoded by scaffold00008_22032_20848.
- CoA + 5-Methyl-3-oxo-4-hexenoyl-CoA ⇌ H+ + Acetyl-CoA + Dimethylacryloyl-CoA in the cytosol. 3-methylcrotonyl-CoA:acetyl-CoA C-acyltransferase (EC 2.3.1.16), encoded by scaffold00008_22032_20848.
- CoA + 3-Oxostearoyl-CoA → H+ + Acetyl-CoA + Palmitoyl-CoA in the cytosol. 3-ketoacyl-CoA thiolase (EC 2.3.1.16), encoded by scaffold00008_22032_20848.
- O2 + Palmitoyl-CoA → H2O2 + (2E)-Hexadecenoyl-CoA in the cytosol. acyl-CoA oxidase (hexadecanoyl-CoA), peroxisomal (EC 1.3.3.6), no gene assigned.
- H+ + O2 + strcoa → H2O2 + (2E)-Octadecenoyl-CoA in the cytosol. acyl-CoA oxidase (octadecanoyl-CoA), peroxisomal (EC 1.3.3.6), no gene assigned.
- O2 + Myristoyl-CoA → H2O2 + (2E)-Tetradecenoyl-CoA in the cytosol. acyl-CoA oxidase (EC 1.3.3.6), no gene assigned.
- O2 + Lauroyl-CoA → H2O2 + (2E)-Dodecenoyl-CoA in the cytosol. acyl-CoA oxidase (dodecanoyl-CoA), peroxisomal (EC 1.3.3.6), no gene assigned.
- O2 + Decanoyl-CoA → H2O2 + (2E)-Decenoyl-CoA in the cytosol. acyl-CoA oxidase (decanoyl-CoA), peroxisomal (EC 1.3.3.6), no gene assigned.